A KEGG organism pathway
Organism: Marivivens sp. LCG002 (Prokaryotes > Bacteria > Alphaproteobacteria > Marivivens)
Genes are placed on KEGG's reference pathway by orthology. The organism may not use every step.

Reaction sequence 1:
(1) L-Glutamate => N-Acetyl-L-glutamate. Acetyl-CoA + L-Glutamate <=> CoA + N-Acetyl-L-glutamate (R00259, EC 2.3.1.1). Catalysed by glutamate N-acetyltransferase / amino-acid N-acetyltransferase: argJ (QQG91_13970).
(2) N-Acetyl-L-glutamate => N-Acetyl-L-glutamate 5-phosphate. ATP + N-Acetyl-L-glutamate <=> ADP + N-Acetyl-L-glutamate 5-phosphate (R02649, EC 2.7.2.8). Catalysed by acetylglutamate kinase: argB (QQG91_12360).
(3) N-Acetyl-L-glutamate 5-phosphate => N-Acetyl-L-glutamate 5-semialdehyde. N-Acetyl-L-glutamate 5-semialdehyde + Orthophosphate + NADP+ <=> N-Acetyl-L-glutamate 5-phosphate + NADPH + H+ (R03443, EC 1.2.1.38). Catalysed by N-acetyl-gamma-glutamyl-phosphate reductase: argC (QQG91_05520).
(4) N-Acetyl-L-glutamate 5-semialdehyde => N-Acetylornithine. N-Acetylornithine + 2-Oxoglutarate <=> N-Acetyl-L-glutamate 5-semialdehyde + L-Glutamate (R02283, EC 2.6.1.11). Catalysed by acetylornithine/N-succinyldiaminopimelate aminotransferase: QQG91_10705.
(5) N-Acetylornithine <=> L-Ornithine. N-Acetylornithine + L-Glutamate <=> L-Ornithine + N-Acetyl-L-glutamate (R02282, EC 2.3.1.35). Catalysed by glutamate N-acetyltransferase / amino-acid N-acetyltransferase: argJ.

Reaction sequence 2:
(1) Carbamoyl phosphate + L-Ornithine => L-Citrulline. Carbamoyl phosphate + L-Ornithine <=> Orthophosphate + L-Citrulline (R01398, EC 2.1.3.3). Catalysed by ornithine carbamoyltransferase: argF (QQG91_10700).
(2) L-Citrulline + L-Aspartate => N-(L-Arginino)succinate. ATP + L-Citrulline + L-Aspartate <=> AMP + Diphosphate + N-(L-Arginino)succinate (R01954, EC 6.3.4.5). Catalysed by argininosuccinate synthase: QQG91_14095.
(3) N-(L-Arginino)succinate => L-Arginine + Fumarate. N-(L-Arginino)succinate <=> Fumarate + L-Arginine (R01086, EC 4.3.2.1). Catalysed by argininosuccinate lyase: argH (QQG91_12820).

Reaction sequence 3 (genes listed for only part of it):
(1) Ammonia => L-Glutamine. ATP + L-Glutamate + Ammonia <=> ADP + Orthophosphate + L-Glutamine (R00253, EC 6.3.1.2). Catalysed by glutamine synthetase: glnA (QQG91_07650), QQG91_09675, QQG91_09685, QQG91_11860.
(2) L-Glutamine => Carbamoyl phosphate. 2 ATP + L-Glutamine + HCO3- + H2O <=> 2 ADP + Orthophosphate + L-Glutamate + Carbamoyl phosphate (R00575, EC 6.3.5.5). Catalysed by carbamoyl-phosphate synthase large subunit: carB (QQG91_02710); carbamoyl-phosphate synthase small subunit: carA (QQG91_09335).
(3) Carbamoyl phosphate => L-Citrulline. Reaction R01398 (argF), as in step 1 of reaction sequence 2.
(4) L-Citrulline => N-(L-Arginino)succinate. Reaction R01954 (QQG91_14095), as in step 2 of reaction sequence 2.
(5) N-(L-Arginino)succinate => L-Arginine. Reaction R01086 (argH), as in step 3 of reaction sequence 2.
(6) L-Arginine => CO2 + Ammonia. Reaction R13308. No gene is listed for this step.

Further reactions:
- L-Arginine => L-Ornithine + Urea. L-Arginine + H2O <=> L-Ornithine + Urea (R00551, EC 3.5.3.1). Catalysed by arginase: rocF (QQG91_06170).
- L-Glutamine => Ammonia. L-Glutamine + H2O <=> L-Glutamate + Ammonia (R00256, EC 3.5.1.2, 6.3.5.5). Catalysed by carbamoyl-phosphate synthase large subunit: carB; carbamoyl-phosphate synthase small subunit: carA; phosphoribosylformylglycinamidine synthase subunit PurQ / glutaminase: purQ (QQG91_05840).
- Urea-1-carboxylate => CO2. Urea-1-carboxylate + H2O <=> 2 CO2 + 2 Ammonia (R00005, EC 3.5.1.54). Catalysed by allophanate hydrolase: QQG91_08300.
- Urea => Ammonia + HCO3-. Urea + 2 H2O <=> HCO3- + 2 Ammonia (R13420, EC 3.5.1.5). Catalysed by urease subunit alpha: ureC (QQG91_07905); urease subunit beta: QQG91_07910; urease subunit gamma: QQG91_07915.
- 2-Oxoglutarate => L-Glutamate. L-Aspartate + 2-Oxoglutarate <=> Oxaloacetate + L-Glutamate (R00355, EC 2.6.1.1). Catalysed by aspartate aminotransferase: QQG91_09785.

This pathway is Arginine biosynthesis - Marivivens sp. LCG002.
KEGG pathway malc00220
Class: Metabolism > Amino acid metabolism

Modules complete in this genome:
- Ornithine biosynthesis, glutamate => ornithine (M00028)
- Arginine biosynthesis, ornithine => arginine (M00844)
